Pathway: Benzoate degradation - Desulfitobacterium hafniense Y51
KEGG pathway dsy00362
Organism: Desulfitobacterium hafniense Y51 (Prokaryotes > Bacteria > Clostridia > Desulfitobacterium)
The steps and any description are KEGG's general ones. This genome's genes are matched to them by orthology.
Class: Metabolism > Xenobiotics biodegradation and metabolism

## Reactions
4-Hydroxy-2-oxopentanoate => Acetaldehyde + Pyruvate. Acetaldehyde + Pyruvate <=> 4-Hydroxy-2-oxopentanoate (R00750, EC 4.1.3.39). Catalysed by 4-hydroxy 2-oxovalerate aldolase: DSY3306.
3-Oxoadipyl-CoA => Succinyl-CoA + Acetyl-CoA. Succinyl-CoA + Acetyl-CoA <=> CoA + 3-Oxoadipyl-CoA (R00829, EC 2.3.1.16). Catalysed by acetyl-CoA acyltransferase: DSY3368.
3-Hydroxypimeloyl-CoA => 3-Oxopimeloyl-CoA. 3-Hydroxypimeloyl-CoA + NAD+ <=> 3-Oxopimeloyl-CoA + NADH + H+ (R05305, EC 1.1.1.35). Catalysed by 3-hydroxyacyl-CoA dehydrogenase: DSY3369.
3-Oxopimeloyl-CoA => Glutaryl-CoA. 3-Oxopimeloyl-CoA + CoA <=> Glutaryl-CoA + Acetyl-CoA (R05586, EC 2.3.1.16). Catalysed by acetyl-CoA acyltransferase: DSY3368.
(S)-3-Hydroxybutanoyl-CoA => Acetoacetyl-CoA. (S)-3-Hydroxybutanoyl-CoA + NADP+ <=> Acetoacetyl-CoA + NADPH + H+ (R01976, EC 1.1.1.157). Catalysed by 3-hydroxybutyryl-CoA dehydrogenase: DSY1566, DSY1717, DSY2491, DSY4723.
Acetoacetyl-CoA => Acetyl-CoA. 2 Acetyl-CoA <=> CoA + Acetoacetyl-CoA (R00238, EC 2.3.1.16, 2.3.1.9). Catalysed by acetyl-CoA C-acetyltransferase: DSY0632, DSY0639, DSY1567, DSY1710, DSY2402, DSY3302; acetyl-CoA acyltransferase: DSY3368.
